AGORA2 Lactococcus lactis subsp lactis IO 1: Exchange/demand reaction
Organism: Lactococcus lactis subsp lactis IO 1
150 reactions and 113 genes.
Reactions are grouped by the subsystem they have in other AGORA2 strains.

- ATP + H2O => ADP + H+ + phosphate in the cytoplasm. Demand for ATP, Cytosolic, no gene assigned. MetaNetX MNXR892.
- => DNA replication in the cytoplasm. DNA replication, encoded by LILO_RS05330 and LILO_RS04505 and LILO_RS01915 and LILO_RS11270 and LILO_RS00010 and LILO_RS05840 and LILO_RS04870 and LILO_RS02030 and LILO_RS08460 and LILO_RS06380 and LILO_RS03645 and LILO_RS02215 and (LILO_RS08290 or LILO_RS11240) and LILO_RS00015 and LILO_RS02185 and (LILO_RS02600 or LILO_RS03945) and unknown gene and LILO_RS06375 and unknown gene and LILO_RS02420 and LILO_RS09805 and LILO_RS04890 and LILO_RS05285.
- => Protein biosynthesis in the cytoplasm. Protein biosynthesis, encoded by LILO_RS11235 and LILO_RS09785 and LILO_RS10755 and LILO_RS11605 and LILO_RS10705 and LILO_RS10740 and LILO_RS00700 and (LILO_RS00315 or LILO_RS10825 or LILO_RS02905) and LILO_RS00695 and LILO_RS03890 and LILO_RS10030 and LILO_RS09460 and LILO_RS10735 and LILO_RS06325 and LILO_RS11645 and LILO_RS11245 and LILO_RS10715 and LILO_RS10665 and LILO_RS10035 and LILO_RS00100 and LILO_RS00320 and LILO_RS10510 and LILO_RS01785 and LILO_RS07850 and LILO_RS10760 and LILO_RS10135 and LILO_RS10745 and LILO_RS00245 and LILO_RS05135 and LILO_RS01310 and LILO_RS08835 and LILO_RS09535 and LILO_RS09935 and LILO_RS00710 and LILO_RS09575 and LILO_RS11640 and LILO_RS10700 and LILO_RS09745 and LILO_RS07720 and LILO_RS01085 and (LILO_RS10725 or LILO_RS04420) and LILO_RS10710 and LILO_RS08745 and LILO_RS04285 and LILO_RS10780 and LILO_RS10690 and LILO_RS10670 and LILO_RS10580 and LILO_RS10785 and LILO_RS01845 and LILO_RS10775 and LILO_RS00530 and LILO_RS00845 and LILO_RS10650 and LILO_RS10750 and LILO_RS10660 and LILO_RS11600 and LILO_RS10320 and LILO_RS09530 and LILO_RS03610 and LILO_RS05200 and LILO_RS11140 and LILO_RS10770 and LILO_RS05125 and LILO_RS10730 and LILO_RS08910 and unknown gene and LILO_RS04000 and LILO_RS10765 and LILO_RS10795 and LILO_RS11050 and LILO_RS10145 and LILO_RS09635 and LILO_RS10790 and LILO_RS05205 and LILO_RS10695 and LILO_RS06330.
- => RNA transcription in the cytoplasm. RNA transcription, encoded by LILO_RS03940 and LILO_RS10655 and LILO_RS02425 and LILO_RS07670 and LILO_RS09215 and LILO_RS09220 and LILO_RS01905 and unknown gene and LILO_RS07695 and LILO_RS00515 and LILO_RS01900 and LILO_RS03720 and unknown gene.
Boundary reactions, cytoplasm, leaves the system: 4-Hydroxy-benzyl alcohol; 5-deoxyribose; 5-Methylthio-D-ribose; glycolaldehyde; Hydroquinone; Sodium; teichuronic acid (GlcA + GalNac, 45 repeating unit).
Boundary reactions, cytoplasm, both ways: 4,5-dihydroxy-2,3-pentanedione; Produced biomass; Peptidoglycan polymer (n-1 subunits).
Boundary reactions, extracellular, both ways: 2-Oxobutanoate; 4-Aminobutanoate; 4-Aminobenzoate; 5-Methyltetrahydrofolate; 7-Aminoclonazepam; Acetate; Acetaldehyde; N-acetyl-D-glucosamine; Adenine; Adenosine; Adenosylcobalamin; L-alanine; L-alanyl-L-aspartate; L-alanyl-L-glutamine; L-alanyl-L-glutamate; L-alanylglycine; L-alanyl-L-histidine; L-alanyl-L-leucine; L-alanyl-L-threonine; 7-Amino Nitrozepam; L-arabinose; Arbutin; L-arginine; Arsenobetaine; L-aspartate; Biotin; calcium(2+); Cadmium; cellobiose; L-cysteinylglycine; Chitin; Chloramphenicol; Chloride; Carbon dioxide; Co2+; crotonobetaine; Cu2+; L-cysteine; Clonazepam; Gemcitabine; 2,2-Difluorodeoxyuridine; Diacetyl; 2-deoxy-D-ribose; Ethanol; Fe2+; Fe3+; Ferrichrome; Folate; Formate; D-Fructose; D-Galactose; galactitol; D-Glucosamine; gamma-butyrobetaine; D-glucose; D-gluconate; L-glutamine; L-glutamate; Glycine; Glycyl-L-asparagine; Glycyl-L-aspartate; glycine betaine; Glycerol; Glycerol 3-phosphate; Gly-Cys; Glycyl-L-glutamine; Glycyl-L-glutamate; Glycylleucine; Glycyl-L-methionine; Glycylphenylalanine; Glycylproline; Glycyl-L-tyrosine; proton; Water; Hg2+; L-histidine; Hypoxanthine; L-isoleucine; potassium; L-lactate; Lactose; L-leucine; L-lysine; Maltose; Maltohexaose; maltotriose; D-Mannose; D-Methionine; L-methionine; L-methionyl-L-alanine; L-methionine-R-sulfoxide; L-Methionine Sulfoxide; magnesium; Mn2+; D-Mannitol; Menaquinone 7; Menaquinone 8; Sodium; Nicotinate; Nitrosochloramphenicol; Ammonium; NMN; Nitrite; Nitrazepam, Benzalin, Neozepam; O2; Ornithine; Lead; Protoheme; hydrogenphosphate; (R)-Pantothenate; L-proline; Putrescine; Pyridoxamine; Pyridoxal; Pyridoxine; Ubiquinone-8; D-ribose; Riboflavin; Salicin; D-glucitol; L-serine; sulfate; Spermidine; Succinate; Sucrose; 5,6,7,8-Tetrahydrofolate; Thiamin; L-threonine; Trehalose; uracil; Urea; L-valine; Xanthine; aldehydo-D-xylose; Xylooligosaccharide, xylotetraose; Zinc.

Genes: LILO_RS05330, LILO_RS04505, LILO_RS01915, LILO_RS11270, LILO_RS00010, LILO_RS05840, LILO_RS04870, LILO_RS02030, LILO_RS08460, LILO_RS06380, LILO_RS03645, LILO_RS02215, LILO_RS08290, LILO_RS11240, LILO_RS00015, LILO_RS02185, LILO_RS02600, LILO_RS03945, LILO_RS06375, LILO_RS02420, LILO_RS09805, LILO_RS04890, LILO_RS05285, LILO_RS11235, LILO_RS09785, LILO_RS10755, LILO_RS11605, LILO_RS10705, LILO_RS10740, LILO_RS00700, LILO_RS00315, LILO_RS10825, LILO_RS02905, LILO_RS00695, LILO_RS03890, LILO_RS10030, LILO_RS09460, LILO_RS10735, LILO_RS06325, LILO_RS11645, LILO_RS11245, LILO_RS10715, LILO_RS10665, LILO_RS10035, LILO_RS00100, LILO_RS00320, LILO_RS10510, LILO_RS01785, LILO_RS07850, LILO_RS10760, LILO_RS10135, LILO_RS10745, LILO_RS00245, LILO_RS05135, LILO_RS01310, LILO_RS08835, LILO_RS09535, LILO_RS09935, LILO_RS00710, LILO_RS09575, LILO_RS11640, LILO_RS10700, LILO_RS09745, LILO_RS07720, LILO_RS01085, LILO_RS10725, LILO_RS04420, LILO_RS10710, LILO_RS08745, LILO_RS04285, LILO_RS10780, LILO_RS10690, LILO_RS10670, LILO_RS10580, LILO_RS10785, LILO_RS01845, LILO_RS10775, LILO_RS00530, LILO_RS00845, LILO_RS10650, LILO_RS10750, LILO_RS10660, LILO_RS11600, LILO_RS10320, LILO_RS09530, LILO_RS03610, LILO_RS05200, LILO_RS11140, LILO_RS10770, LILO_RS05125, LILO_RS10730, LILO_RS08910, LILO_RS04000, LILO_RS10765, LILO_RS10795, LILO_RS11050, LILO_RS10145, LILO_RS09635, LILO_RS10790, LILO_RS05205, LILO_RS10695, LILO_RS06330, LILO_RS03940, LILO_RS10655, LILO_RS02425, LILO_RS07670, LILO_RS09215, LILO_RS09220, LILO_RS01905, LILO_RS07695, LILO_RS00515, LILO_RS01900, LILO_RS03720